Amino sugar and nucleotide sugar metabolism in Clostridium sp. CAG:533
Subsystem of 1262818.0 (lanl/friendlyNets), a genome-scale metabolic model of Clostridium sp. CAG:533. It holds 7 reactions and 4 genes.
The model file names no subsystems; reactions are grouped by the subsystem or pathway that their identifiers have in BiGG, VMH, KEGG or MetaCyc, so a group may be only a fragment of its pathway.

reaction | equation | compartment | EC | gene rule | PMID
rxn02285_c0: UDP-N-acetylmuramate:NADP+ oxidoreductase | UDP-MurNAc + NADP ⇌ UDP-N-acetylglucosamine enolpyruvate + NADPH + H+ | cytosol | 1.1.1.158, 1.3.1.98 | CDA52096.1 | -
rxn03638_c0: Acetyl-CoA:D-glucosamine-1-phosphate N-acetyltransferase | D-Glucosamine1-phosphate + Acetyl-CoA → N-Acetyl-D-glucosamine1-phosphate + CoA + H+ | cytosol | 2.3.1.157 | CDA52958.1 | -
rxn00293_c0: UTP:N-acetyl-alpha-D-glucosamine-1-phosphate uridylyltransferase | UTP + N-Acetyl-D-glucosamine1-phosphate → PPi + UDP-N-acetylglucosamine | cytosol | 2.7.7.23 | CDA52958.1 | -
rxn00461_c0: Phosphoenolpyruvate:UDP-N-acetyl-D-glucosamine 1-carboxyvinyl-transferase | UDP-N-acetylglucosamine + Phosphoenolpyruvate → Phosphate + UDP-N-acetylglucosamine enolpyruvate | cytosol | 2.5.1.7 | CDA52861.1 | -
rxn01485_c0: D-Glucosamine 1-phosphate 1,6-phosphomutase | D-Glucosamine1-phosphate ⇌ D-Glucosamine phosphate | cytosol | 5.4.2.10 | CDA52959.1 | -
rxn01484_c0: N-Acetyl-D-glucosamine-6-phosphate amidohydrolase | Acetate + D-Glucosamine phosphate → H2O + N-Acetyl-D-glucosamine 6-phosphate | cytosol | 3.5.1.25 | - | -
rxn01505_c0: N-Acetyl-D-glucosamine 1-phosphate 1,6-phosphomutase | N-Acetyl-D-glucosamine 6-phosphate → N-Acetyl-D-glucosamine1-phosphate | cytosol | 5.4.2.3 | - | -